One subsystem of Path2Models BMID000000140271, a genome-scale metabolic model of Ferrimonas balearica (strain DSM 9799 / CCM 4581 / PAT): 27 reactions and 42 genes.
The model assigns no subsystems; reactions are grouped by the KEGG pathway of their KEGG reaction, so a group may be only a fragment of its pathway. Arrows are two-way because the pipeline did not curate directions.

reaction | equation | compartment | EC | gene rule | PMID
UTP:alpha-D-glucose-1-phosphate uridylyltransferase | H(+) + diphosphate(3-) + UDP-D-glucose(2-) ⇌ H(+) + UTP (3-) + alpha-D-glucose 1-phosphate(2-) | intracellular | 2.7.7.9 | galU or galU or MetaCyc_GHY2_460_MONOMER or MetaCyc_GHY2_1131_MONOMER or MetaCyc_GHY2_1163_MONOMER | -
alpha-D-Glucose 1-phosphate 1,6-phosphomutase | alpha-D-glucose 6-phosphate(2-) ⇌ alpha-D-glucose 1-phosphate(2-) | intracellular | 5.4.2.10, 5.4.2.2, 5.4.2.5, 5.4.2.6, 5.4.2.8 | pgm or MetaCyc_GHY2_2454_MONOMER | -
UDP-glucose:alpha-D-galactose-1-phosphate uridylyltransferase | alpha-D-galactose 1-phosphate(2-) + UDP-D-glucose(2-) ⇌ alpha-D-glucose 1-phosphate(2-) + UDP-alpha-D-galactose | intracellular | 2.7.7.12 | - | -
UDP-glucose 4-epimerase | UDP-D-glucose(2-) ⇌ UDP-alpha-D-galactose | intracellular | 5.1.3.2 | galE or MetaCyc_GHY2_1133_MONOMER | -
UTP:N-acetyl-alpha-D-glucosamine-1-phosphate uridylyltransferase | H(+) + diphosphate(3-) + UDP-N-acetyl-alpha-D-glucosamine(2-) ⇌ H(+) + UTP (3-) + N-acetyl-alpha-D-glucosamine 1-phosphate(2-) | intracellular | 2.7.7.23 | glmU or MetaCyc_GHY2_3928_MONOMER | -
Acetyl-CoA:D-glucosamine-1-phosphate N-acetyltransferase | H(+) + CoA + N-acetyl-alpha-D-glucosamine 1-phosphate(2-) ⇌ acetyl-CoA(4-) + alpha-D-glucosamine 1-phosphate(1-) | intracellular | 2.3.1.157 | glmU or MetaCyc_GHY2_3928_MONOMER | -
acetyl-CoA:D-glucosamine-6-phosphate N-acetyltransferase | H(+) + CoA + N-acetyl-D-glucosamine 6-phosphate ⇌ acetyl-CoA(4-) + 2-ammonio-2-deoxy-D-glucopyranose 6-phosphate(1-) | intracellular | 2.3.1.4 | nagA | -
L-glutamine:D-fructose-6-phosphate isomerase (deaminating) | L-glutamine zwitterion + beta-D-fructofuranose 6-phosphate(2-) ⇌ 2-ammonio-2-deoxy-D-glucopyranose 6-phosphate(1-) + L-glutamate | intracellular | 2.6.1.16 | nagB-II or glmS or cobB or MetaCyc_GHY2_3049_MONOMER or MetaCyc_GHY2_3926_MONOMER | -
N-Acetyl-D-glucosamine-6-phosphate amidohydrolase | H2O + N-acetyl-D-glucosamine 6-phosphate ⇌ acetate + 2-ammonio-2-deoxy-D-glucopyranose 6-phosphate(1-) | intracellular | 3.5.1.25 | nagA or MetaCyc_GHY2_3048_MONOMER | -
D-Glucosamine 1-phosphate 1,6-phosphomutase | alpha-D-glucosamine 1-phosphate(1-) ⇌ 2-ammonio-2-deoxy-D-glucopyranose 6-phosphate(1-) | intracellular | 5.4.2.10, 5.4.2.2 | glmM or MetaCyc_GHY2_1157_MONOMER | -
D-glucosamine-6-phosphate aminohydrolase (ketol isomerizing) | H2O + 2-ammonio-2-deoxy-D-glucopyranose 6-phosphate(1-) ⇌ NH4(+) + beta-D-fructofuranose 6-phosphate(2-) | intracellular | 3.5.99.6 | cobB or nagB-II or glmS | -
alpha-D-Glucose 6-phosphate ketol-isomerase | beta-D-fructofuranose 6-phosphate(2-) ⇌ alpha-D-glucose 6-phosphate(2-) | intracellular | 5.3.1.9 | pgi or MetaCyc_GHY2_807_MONOMER | -
Protein-N(pai)-phosphohistidine:sugar N(pai)-phosphotransferase | 2 H(+) + alpha-D-glucose 6-phosphate(2-) + Protein histidine ⇌ D-glucopyranose + Protein N(pi)-phospho-L-histidine | intracellular | 2.7.1.69 | FBAL_RS04910 or crr | -
Protein-N(pai)-phosphohistidine:sugar N(pai)-phosphotransferase | 2 H(+) + N-acetyl-beta-muramate 6-phosphate + Protein histidine ⇌ N-acetylmuramate + Protein N(pi)-phospho-L-histidine | intracellular | 2.7.1.69 | crr | -
ATP:alpha-D-glucose 6-phosphotransferase | H(+) + alpha-D-glucose 6-phosphate(2-) + ADP ⇌ ATP + alpha-D-glucose | intracellular | 2.7.1.1, 2.7.1.2 | glk | -
Polyphosphate:D-glucose 6-phosphotransferase | an oligophosphate + alpha-D-glucose ⇌ an oligophosphate + alpha-D-glucose 6-phosphate(2-) | intracellular | 2.7.1.63 | glk | -
ATP:D-fructose 6-phosphotransferase | H(+) + ADP + beta-D-fructofuranose 6-phosphate(2-) ⇌ beta-D-fructofuranose + ATP | intracellular | 2.7.1.1, 2.7.1.4 | mak | -
UDP-glucuronate 4-epimerase | UDP-alpha-D-galacturonate ⇌ UDP-alpha-D-glucuronate(3-) | intracellular | 5.1.3.6 | FBAL_RS00765 | -
UDP-glucose:NAD+ 6-oxidoreductase | H2O + UDP-D-glucose(2-) + 2 NAD(+) ⇌ 3 H(+) + 2 NADH(2-) + UDP-alpha-D-glucuronate(3-) | intracellular | 1.1.1.22 | FBAL_RS00770 or FBAL_RS02315 or FBAL_RS05590 or MetaCyc_GHY2_152_MONOMER or MetaCyc_GHY2_462_MONOMER or MetaCyc_GHY2_1132_MONOMER | -
UDP-N-acetylmuramate:NADP+ oxidoreductase | H(+) + NADH(2-) + UDP-N-acetyl-3-O-(1-carboxylatovinyl)-alpha-D-glucosamine ⇌ UDP-N-acetyl-alpha-D-muramate + NAD(+) | intracellular | 1.1.1.158 | murB | -
UDP-N-acetylmuramate:NADP+ oxidoreductase | H(+) + UDP-N-acetyl-3-O-(1-carboxylatovinyl)-alpha-D-glucosamine + NADPH ⇌ NADP(+) + UDP-N-acetyl-alpha-D-muramate | intracellular | 1.1.1.158 | murB or MetaCyc_GHY2_250_MONOMER | -
UDP-glucuronate 5'-epimerase | UDP-alpha-D-glucuronate(3-) ⇌ UDP-L-iduronate(3-) | intracellular | 5.1.3.12 | MetaCyc_GHY2_151_MONOMER | -
Phosphoenolpyruvate:UDP-N-acetyl-D-glucosamine 1-carboxyvinyl-transferase | UDP-N-acetyl-alpha-D-glucosamine(2-) + phosphoenolpyruvate ⇌ UDP-N-acetyl-3-O-(1-carboxylatovinyl)-alpha-D-glucosamine + phosphate | intracellular | 2.5.1.7 | murA or MetaCyc_GHY2_3567_MONOMER | -
chitobiose N-acetylglucosaminohydrolase | N,N'-diacetylchitobiose + H2O ⇌ 2 N-acetyl-D-glucosamine | intracellular | 3.2.1.52 | nagZ or FBAL_RS15000 or MetaCyc_GHY2_2610_MONOMER or MetaCyc_GHY2_3051_MONOMER | -
D-Mannitol:NAD+ 2-oxidoreductase | H2O + chitin ⇌ N-acetyl-D-glucosamine + chitin | intracellular | 3.2.1.14 | FBAL_RS12745 | -
[1,4-(N-Acetyl-beta-D-glucosaminyl)]n glycanohydrolase | H2O + chitin ⇌ N-acetyl-D-glucosaminide + chitin | intracellular | 3.2.1.14 | FBAL_RS12745 | -
UDP-N-acetyl-D-glucosamine 2-epimerase | UDP-N-acetyl-alpha-D-glucosamine(2-) ⇌ UDP-N-acetyl-alpha-D-mannosamine | intracellular | 5.1.3.14 | - | -

Subsystem: Amino sugar and nucleotide sugar metabolism